45067.5 (emmamglass/PATHGENN): Folate biosynthesis
Organism: Legionella lansingensis
16 reactions and 15 genes.
The model file names no subsystems; reactions are grouped by the subsystem or pathway that their identifiers have in BiGG, VMH, KEGG or MetaCyc, so a group may be only a fragment of its pathway.
The model names genes by KEGG entries, such as ruk:A4V00_00365. These are probably homologs, not this organism's own genes.

1. 7-carboxy-7-carbaguanine:ammonia ligase (ADP-forming) (rxn16824_c), EC 6.3.4.20
   2-amino-4-oxo-4,7-dihydro-3H-pyrrolo[2,3-d]pyrimidine-5-carboxylate + ATP + NH3 → 7-Cyano-7-deazaguanine + H2O + ADP + Phosphate + H+  (cytosol)
   Genes: llg:44548918_00067

2. Gtp 8,9-Hydrolase (rxn00302_c), EC 3.5.4.16
   H2O + GTP → Formamidopyrimidine nucleoside triphosphate + H+  (cytosol)
   Genes: llg:44548918_02484 or llg:44548918_01442 or ruk:A4V00_00365

3. Formamidopyrimidine Nucleoside Triphosphate Amidohydrolase (rxn03419_c), EC 3.5.4.16
   H2O + Formamidopyrimidine nucleoside triphosphate ⇌ 2,5-Diaminopyrimidine nucleoside triphosphate + Formate + H+  (cytosol)
   Genes: llg:44548918_02484 or llg:44548918_01442 or ruk:A4V00_00365

4. 2,5-Diaminopyrimidine Nucleoside Triphosphate Mutase (rxn03421_c), EC 3.5.4.16
   2,5-Diaminopyrimidine nucleoside triphosphate ⇌ 2,5-Diamino-6-(5'-triphosphoryl-3',4'-trihydroxy-2'-oxopentyl)- amino-4-oxopyrimidine  (cytosol)
   Genes: llg:44548918_02484 or llg:44548918_01442 or ruk:A4V00_00365

5. 2-Amino-4-Hydroxy-6-(Erythro-1,2,3-Trihydroxypropyl) Dihydropteridine Triphosphate Hydrolase (rxn03174_c), EC 3.5.4.16
   2,5-Diamino-6-(5'-triphosphoryl-3',4'-trihydroxy-2'-oxopentyl)- amino-4-oxopyrimidine → H2O + 7,8-Dihydroneopterin 3'-triphosphate  (cytosol)
   Genes: llg:44548918_02484 or llg:44548918_01442 or ruk:A4V00_00365

6. Dihydroneopterin triphosphate pyrophosphatase (rxn03173_c), EC 3.6.1.-, 3.6.1.67
   7,8-Dihydroneopterin 3'-triphosphate + H2O → Dihydroneopterin phosphate + PPi + H+  (cytosol)
   Genes: cif:AL515_14090

7. 2-Amino-4-Hydroxy-6-(Erythro-1,2,3-Trihydroxypropyl) Dihydropteridine Triphosphate Phosphohydrolase (Alkaline Optimum) (rxn03167_c), EC 3.1.3.1
   3 H2O + 7,8-Dihydroneopterin 3'-triphosphate → Dihydroneopterin + 3 Phosphate + 2 H+  (cytosol)
   Genes: dsl:Dacsa_0724 or bba:Bd3653

8. Dihydroneopterin Aldolase (rxn30368_c), EC 4.1.2.25
   Dihydroneopterin ⇌ Glycolaldehyde + 6-hydroxymethyl dihydropterin  (cytosol)
   Genes: llg:44548918_00550

9. 2-Amino-4-hydroxy-6-hydroxymethyl-7,8-dihydropteridine:4- (rxn30369_c), EC 2.5.1.15
   6-hydroxymethyl dihydropterin + ABEE ⇌ H2O + Dihydropteroate  (cytosol)
   Genes: llg:44548918_02514

10. 7,8-dihydrofolate synthetase (rxn19488_c), EC 6.3.2.12, 6.3.2.17
   ATP + L-Glutamate + Dihydropteroate → ADP + Phosphate + H+ + Dihydrofolate  (cytosol)
   Genes: llg:44548918_01103

11. 2-amino-4-hydroxy-6-hydroxymethyldihydropteridine diphosphokinase (rxn30396_c), EC 2.7.6.3
   ATP + 6-hydroxymethyl dihydropterin ⇌ AMP + 2 H+ + 2-Amino-4-hydroxy-6-hydroxymethyl-7-8-dihydropteridinediphosphate  (cytosol)
   Genes: llg:44548918_01516

12. (2-amino-4-hydroxy-7,8-dihydropteridin-6-yl)methyl-diphosphate:4-aminobenzoate 2-amino-4-hydroxydihydropteridine-6-methenyltransferase (rxn30380_c), EC 2.5.1.15
   ABEE + 2-Amino-4-hydroxy-6-hydroxymethyl-7-8-dihydropteridinediphosphate → Dihydropteroate + PPi  (cytosol)
   Genes: llg:44548918_02514

13. 2-Amino-4-Hydroxy-6-(Erythro-1,2,3-Trihydroxypropyl) Dihydropteridine Triphosphate Lyase (rxn02986_c), EC 4.2.3.12
   7,8-Dihydroneopterin 3'-triphosphate ⇌ 6-Pyruvoyltetrahydropterin + Triphosphate  (cytosol)
   Genes: llg:44548918_00090

14. 7,8-Dihydroneopterin 3'-Triphosphate Acetaldehyde-Lyase (6-Carboxy-5,6,7,8-Tetrahydropterin And Triphosphate-Forming) (rxn16806_c), EC 4.1.2.50
   H2O + 7,8-Dihydroneopterin 3'-triphosphate ⇌ 2-amino-4-oxo-3,4,5,6,7,8-hexahydropteridine-6-carboxylate + H+ + Acetaldehyde + Triphosphate  (cytosol)
   Genes: llg:44548918_00090

15. Aminodeoxychorismate Synthase (rxn20499_c), EC 2.6.1.85
   L-Glutamine + Chorismate ⇌ ADC + L-Glutamate  (cytosol)
   Genes: llg:44548918_01224 or llg:44548918_00881

16. Aminodeoxychorismate Lyase (rxn19071_c), EC 4.1.3.38
   ADC → Pyruvate + H+ + ABEE  (cytosol)
   Genes: llg:44548918_02141